Path2Models BMID000000140767: Lipopolysaccharide biosynthesis
Organism: Methylobacterium radiotolerans (strain ATCC 27329 / DSM 1819 / JCM 2831)
17 reactions and 22 genes.
The model assigns no subsystems; reactions are grouped by the KEGG pathway of their KEGG reaction, so a group may be only a fragment of its pathway. Arrows are two-way because the pipeline did not curate directions.

1. D-glycero-beta-D-manno-heptose-7-phosphate aldose-ketose-isomerase (MNXR4759_i), EC 5.3.1.28
   sedoheptulose 7-phosphate(2-) <-> D-glycero-beta-D-manno-heptose 7-phosphate  (intracellular)
   Genes: MRAD2831_RS38055
   KEGG R05645

2. D-glycero-beta-D-manno-heptose 1,7-bisphosphate 7-phosphohydrolase (MNXR2786_i), EC 3.1.3.82
   D-glycero-beta-D-manno-heptose 1,7-bisphosphate + H2O <-> D-glycero-beta-D-manno-heptose 1-phosphate + phosphate  (intracellular)
   Genes: MRAD2831_RS38050
   KEGG R05647

3. R05146 (MNXR37169_i), EC 2.3.1.-
   (KDO)2-(lauroyl)-lipid IVA + holo-[acyl-carrier protein] <-> a dodecanoyl-[acp] + (KDO)2-lipid IVA  (intracellular)
   Genes: MRAD2831_RS47205 or MetaCyc_GJB5_3102_MONOMER
   KEGG R05146

4. CMP-3-deoxy-D-manno-oct-2-ulosonate:(KDO)-lipid IVA 3-deoxy-D-manno-oct-2-ulosonate transferase (MNXR3620_i), EC 2.4.99.13
   H(+) + CMP + (KDO)2-lipid IVA <-> (KDO)-lipid IVA + CMP-3-deoxy-D-manno-octulosonate  (intracellular)
   Genes: MRAD2831_RS36425 or MetaCyc_GJB5_895_MONOMER
   KEGG R05074, R06285

5. CTP:3-deoxy-D-manno-octulosonate cytidylyltransferase (MNXR3174_i), EC 2.7.7.38
   H(+) + diphosphate(3-) + CMP-3-deoxy-D-manno-octulosonate <-> CTP(3-) + 3-deoxy-D-manno-octulosonate  (intracellular)
   Genes: MRAD2831_RS50090 or MetaCyc_GJB5_3692_MONOMER
   KEGG R03351

6. 3-Deoxy-D-manno-octulosonate-8-phosphate 8-phosphohydrolase (MNXR3175_i), EC 3.1.3.45
   phosphate + 3-deoxy-D-manno-octulosonate <-> 8-phosphonato-3-deoxy-D-manno-oct-2-ulosonate(3-) + H2O  (intracellular)
   KEGG R03350

7. phosphoenolpyruvate:D-arabinose-5-phosphate C-(1-carboxyvinyl)transferase (phosphate-hydrolysing, 2-carboxy-2-oxoethyl-forming) (MNXR3176_i), EC 2.5.1.55, 4.1.2.16
   D-arabinose 5-phosphate + H2O + phosphoenolpyruvate <-> 8-phosphonato-3-deoxy-D-manno-oct-2-ulosonate(3-) + phosphate  (intracellular)
   Genes: kdsA or MetaCyc_GJB5_987_MONOMER
   KEGG R03254

8. CMP-3-deoxy-D-manno-oct-2-ulosonate:lipid IVA 3-deoxy-D-manno-oct-2-ulosonate transferase (MNXR3619_i), EC 2.4.99.12
   H(+) + (KDO)-lipid IVA + CMP <-> lipid IVA(4-) + CMP-3-deoxy-D-manno-octulosonate  (intracellular)
   Genes: MRAD2831_RS36425 or MetaCyc_GJB5_895_MONOMER
   KEGG R04658

9. ATP:2,3,2',3'-tetrakis(3-hydroxytetradecanoyl)-D-glucosaminyl-beta-D-1,6-glucosaminyl-alpha-phosphate 4-O'-phosphotransferase (MNXR5010_i), EC 2.7.1.130
   H(+) + lipid IVA(4-) + ADP <-> lipid A disaccharide + ATP  (intracellular)
   Genes: lpxK or MetaCyc_GJB5_894_MONOMER
   KEGG R04657

10. UDP-2,3-bis(3-hydroxytetradecanoyl)glucosamine:2,3-bis-(3-hydroxytetradecanoyl)-alpha-D-glucosaminyl-1-phosphate 2,3-bis(3-hydroxytetradecanoyl)-glucosaminyltransferase (MNXR55674_i), EC 2.4.1.182
   H(+) + lipid A disaccharide + UDP <-> UDP-2,3-bis(3-hydroxytetradecanoyl)-D-glucosamine(2-) + lipid X(2-)  (intracellular)
   Genes: lpxB or MetaCyc_GJB5_3472_MONOMER
   KEGG R04606

11. UDP-2,3-bis[(3R)-3-hydroxymyristoyl]-alpha-D-glucosamine 2,3-bis[(3R)-3-hydroxymyristoyl]-beta-D-glucosaminyl 1-phosphate phosphohydrolase (MNXR5314_i), EC 3.6.1.54
   2 H(+) + lipid X(2-) + UMP(2-) <-> UDP-2,3-bis(3-hydroxytetradecanoyl)-D-glucosamine(2-) + H2O  (intracellular)
   Genes: MetaCyc_GJB5_6069_MONOMER
   KEGG R04549

12. (3R)-3-hydroxymyristoyl-[acyl-carrier protein]:UDP-3-O-[(3R)-3-hydroxymyristoyl]-alpha-D-glucosamine N-acetyltransferase (MNXR36061_i), EC 2.3.1.191
   UDP-2,3-bis(3-hydroxytetradecanoyl)-D-glucosamine(2-) + holo-[acyl-carrier protein] <-> (3R)-3-Hydroxytetradecanoyl-[acyl-carrier protein] + UDP-3-O-[(3R)-3-hydroxytetradecanoyl]-D-glucosamine(1-)  (intracellular)
   Genes: lpxD
   KEGG R04550

13. (R)-3-Hydroxytetradecanoly-[acyl-carrier-protein]:UDP-N-acetyl-glucosamine 3-O-(3-hydroxytetradecanoyl)transferase (MNXR36064_i), EC 2.3.1.129
   UDP-3-O-[(3R)-3-hydroxytetradecanoyl]-N-acetyl-alpha-D-glucosamine + holo-[acyl-carrier protein] <-> (3R)-3-Hydroxytetradecanoyl-[acyl-carrier protein] + UDP-N-acetyl-alpha-D-glucosamine(2-)  (intracellular)
   Genes: lpxA
   KEGG R04567

14. UDP-3-O-[(3R)-3-hydroxymyristoyl]-N-acetylglucosamine amidohydrolase (MNXR56025_i), EC 3.5.1.108
   H2O + UDP-3-O-[(3R)-3-hydroxytetradecanoyl]-N-acetyl-alpha-D-glucosamine <-> UDP-3-O-[(3R)-3-hydroxytetradecanoyl]-D-glucosamine(1-) + acetate  (intracellular)
   Genes: lpxC or MRAD2831_RS46240 or MetaCyc_GJB5_2371_MONOMER or MetaCyc_GJB5_2909_MONOMER
   KEGG R04587

15. ATP:D-glycero-alpha-D-manno-heptose 7-phosphate 1-phosphotransferase (MNXR9090_i), EC 2.7.1.168
   H(+) + D-glycero-alpha-D-manno-heptose 1,7-bisphosphate + ADP <-> ATP + D-glycero-alpha-D-manno-heptose 7-phosphate  (intracellular)
   Genes: MRAD2831_RS38065
   KEGG R09770

16. D-glycero-alpha-D-manno-heptose 7-phosphate aldose-ketose-isomerase (MNXR19003_i), EC 5.3.1.28
   sedoheptulose 7-phosphate(2-) <-> D-glycero-alpha-D-manno-heptose 7-phosphate  (intracellular)
   Genes: MRAD2831_RS38055
   KEGG R09769

17. D-glycero-alpha-D-manno-heptose 1,7-bisphosphate 7-phosphohydrolase (MNXR9056_i), EC 3.1.3.83
   H2O + D-glycero-alpha-D-manno-heptose 1,7-bisphosphate <-> D-glycero-alpha-D-manno-heptose 1-phosphate + phosphate  (intracellular)
   Genes: MRAD2831_RS38050
   KEGG R09771